One subsystem of GCA_013393365.1 (dienerlab/2026_strain_course), a genome-scale metabolic model of an organism or community that the file does not name: 5 reactions and 3 genes.

- H2O + ATP => Phosphate + H+ + ADP in the cytosol. ATP phosphohydrolase (protein-secreting) (EC 7.1.2.2), encoded by AP022321_1_1493.
- H2O + UDP-N-acetylglucosamine => UDP + N-Acetyl-D-mannosamine in the cytosol. UDP-N-acetyl-D-glucosamine 2-epimerase (EC 5.1.3.14), no gene assigned.
- UDP-N-acetylglucosamine <=> UDP-N-acetyl-D-mannosamine in the cytosol. UDP-N-acetyl-D-glucosamine 2-epimerase (EC 5.1.3.14), encoded by AP022321_1_1499.
- H2O + UDP-N-acetyl-D-mannosamine => UDP + N-Acetyl-D-mannosamine in the cytosol. N-acetyl-D-mannosamine N-acetylmannosaminohydrolase (EC 5.1.3.14), encoded by AP022321_1_1499.
- UDP-N-acetylglucosamine + Undecaprenylphosphate <=> UMP + Undecaprenyl diphospho N-acetyl-glucosamine in the cytosol. UDP-N-acetyl-D-glucosamine:undecaprenyl-phosphate N-acetyl-D-glucosamine phosphotransferase (EC 2.7.8.33), encoded by AP022321_1_1500.

Subsystem: poly(ribitol phosphate) wall teichoic acid biosynthesis II (S. aureus)